One subsystem of BiGGr 562_11479, a genome-scale metabolic model of Escherichia coli (genome 562.11479): 29 reactions and 9 genes.
The model file names no subsystems; reactions are grouped by the subsystem or pathway that their identifiers have in BiGG, VMH, KEGG or MetaCyc, so a group may be only a fragment of its pathway.

1. 3-cis-2-trans-enoyl-CoA isomerase, EC 5.3.3.8
   oleoyl-CoA(4-) <-> trans-2-octadecenoyl-CoA(4-)  (cytosol)
   Genes: FHEAKKOM_02185

2. 3-hydroxyacyl-CoA dehydratase (3-hydroxyoctadecanoyl-CoA), EC 4.2.1.134, 4.2.1.17
   (3S)-3-hydroxyoctadecanoyl-CoA(4-) <-> H2O + trans-2-octadecenoyl-CoA(4-)  (cytosol)
   Genes: FHEAKKOM_03913 or FHEAKKOM_02185

3. 3-cis-2-trans-enoyl-CoA isomerase, EC 5.3.3.8
   (9Z)-myristoleoyl-CoA(4-) <-> trans-tetradec-2-enoyl-CoA(4-)  (cytosol)
   Genes: FHEAKKOM_02185

4. 3-hydroxyacyl-CoA dehydratase (3-hydroxytetradecanoyl-CoA), EC 4.2.1.17, 4.2.1.74
   (S)-3-hydroxytetradecanoyl-CoA(4-) <-> H2O + trans-tetradec-2-enoyl-CoA(4-)  (cytosol)
   Genes: FHEAKKOM_03913 or FHEAKKOM_02185

5. 3-cis-2-trans-enoyl-CoA isomerase, EC 5.3.3.8
   palmitoleoyl-CoA(4-) <-> (E)-hexadec-2-enoyl-CoA(4-)  (cytosol)
   Genes: FHEAKKOM_02185

6. 3-hydroxyacyl-CoA dehydratase (3-hydroxyhexadecanoyl-CoA), EC 4.2.1.17, 4.2.1.74
   (S)-3-hydroxypalmitoyl-CoA(4-) <-> H2O + (E)-hexadec-2-enoyl-CoA(4-)  (cytosol)
   Genes: FHEAKKOM_03913 or FHEAKKOM_02185

7. 3-hydroxyacyl-CoA dehydratase (3-hydroxydecanoyl-CoA), EC 4.2.1.17, 4.2.1.74
   (S)-3-hydroxydecanoyl-CoA(4-) <-> trans-dec-2-enoyl-CoA(4-) + H2O  (cytosol)
   Genes: FHEAKKOM_03913 or FHEAKKOM_02185

8. acetyl-CoA carboxylase, EC 6.4.1.2
   acetyl-CoA(4-) + ATP(4-) + hydrogencarbonate -> ADP(3-) + hydron + malonyl-CoA(5-) + phosphate  (cytosol)
   Genes: FHEAKKOM_03939 and FHEAKKOM_02810 and FHEAKKOM_02809 and FHEAKKOM_01251

9. 3-hydroxyacyl-CoA dehydrogenase (3-oxotetradecanoyl-CoA), EC 1.1.1.211, 1.1.1.35
   3-oxotetradecanoyl-CoA(4-) + hydron + NADH(2-) <-> (S)-3-hydroxytetradecanoyl-CoA(4-) + NAD(1-)  (cytosol)
   Genes: FHEAKKOM_02185 or FHEAKKOM_03913

10. 3-hydroxyacyl-CoA dehydrogenase (3-oxodecanoyl-CoA), EC 1.1.1.211, 1.1.1.35
   3-oxodecanoyl-CoA(4-) + hydron + NADH(2-) <-> (S)-3-hydroxydecanoyl-CoA(4-) + NAD(1-)  (cytosol)
   Genes: FHEAKKOM_02185 or FHEAKKOM_03913

11. 3-hydroxyacyl-CoA dehydrogenase (3-oxododecanoyl-CoA), EC 1.1.1.211, 1.1.1.35
   3-oxolauroyl-CoA(4-) + hydron + NADH(2-) <-> (S)-3-hydroxylauroyl-CoA(4-) + NAD(1-)  (cytosol)
   Genes: FHEAKKOM_02185 or FHEAKKOM_03913

12. 3-hydroxyacyl-CoA dehydratase (3-hydroxydodecanoyl-CoA), EC 4.2.1.17, 4.2.1.74
   (S)-3-hydroxylauroyl-CoA(4-) <-> trans-dodec-2-enoyl-CoA(4-) + H2O  (cytosol)
   Genes: FHEAKKOM_03913 or FHEAKKOM_02185

13. 3-hydroxyacyl-CoA dehydrogenase (3-oxohexadecanoyl-CoA), EC 1.1.1.211, 1.1.1.35
   3-oxopalmitoyl-CoA(4-) + hydron + NADH(2-) <-> (S)-3-hydroxypalmitoyl-CoA(4-) + NAD(1-)  (cytosol)
   Genes: FHEAKKOM_03913 or FHEAKKOM_02185

14. 3-hydroxyacyl-CoA dehydrogenase (acetoacetyl-CoA), EC 1.1.1.35
   acetoacetyl-CoA(4-) + hydron + NADH(2-) <-> (S)-3-hydroxybutanoyl-CoA(4-) + NAD(1-)  (cytosol)
   Genes: FHEAKKOM_02185 or FHEAKKOM_03913

15. 3-hydroxyacyl-CoA dehydratase (3-hydroxybutanoyl-CoA), EC 4.2.1.150, 4.2.1.17, 4.2.1.55
   (S)-3-hydroxybutanoyl-CoA(4-) <-> crotonoyl-CoA(4-) + H2O  (cytosol)
   Genes: FHEAKKOM_03913 or FHEAKKOM_02185

16. 3-hydroxyacyl-CoA dehydrogenase (3-oxohexanoyl-CoA), EC 1.1.1.211, 1.1.1.35
   3-oxohexanoyl-CoA(4-) + hydron + NADH(2-) <-> (S)-3-hydroxyhexanoyl-CoA(4-) + NAD(1-)  (cytosol)
   Genes: FHEAKKOM_02185 or FHEAKKOM_03913

17. 3-hydroxyacyl-CoA dehydratase (3-hydroxyhexanoyl-CoA), EC 4.2.1.17, 4.2.1.74
   (S)-3-hydroxyhexanoyl-CoA(4-) <-> H2O + trans-hex-2-enoyl-CoA(4-)  (cytosol)
   Genes: FHEAKKOM_03913 or FHEAKKOM_02185

18. 3-hydroxyacyl-CoA dehydrogenase (3-oxooctanoyl-CoA), EC 1.1.1.211, 1.1.1.35
   3-oxooctanoyl-CoA(4-) + hydron + NADH(2-) <-> (S)-3-hydroxyoctanoyl-CoA(4-) + NAD(1-)  (cytosol)
   Genes: FHEAKKOM_02185 or FHEAKKOM_03913

19. 3-hydroxyacyl-CoA dehydratase (3-hydroxyoctanoyl-CoA), EC 4.2.1.17, 4.2.1.74
   (S)-3-hydroxyoctanoyl-CoA(4-) <-> H2O + trans-oct-2-enoyl-CoA(4-)  (cytosol)
   Genes: FHEAKKOM_03913 or FHEAKKOM_02185

20. 3-hydroxyacyl-CoA dehydrogenase (3-oxooctadecanoyl-CoA), peroxisomal, EC 1.1.1.35
   3-oxooctadecanoyl-CoA(4-) + hydron + NADH(2-) <-> (3S)-3-hydroxyoctadecanoyl-CoA(4-) + NAD(1-)  (cytosol)
   Genes: FHEAKKOM_02185 or FHEAKKOM_03913

21. acetyl-CoA C-acyltransferase (tetradecanoyl-CoA) (r)
   acetyl-CoA(4-) + myristoyl-CoA(4-) <-> 3-oxopalmitoyl-CoA(4-) + coenzyme A(4-)  (cytosol)
   Genes: FHEAKKOM_03912 or FHEAKKOM_02186

22. acetyl-CoA C-acyltransferase (butanoyl-CoA) (r), EC 2.3.1.16, 2.3.1.9
   acetyl-CoA(4-) + butyryl-CoA(4-) <-> 3-oxohexanoyl-CoA(4-) + coenzyme A(4-)  (cytosol)
   Genes: FHEAKKOM_03912 or FHEAKKOM_02186

23. acetyl-CoA C-acyltransferase (hexanoyl-CoA) (r), EC 2.3.1.9
   acetyl-CoA(4-) + hexanoyl-CoA(4-) <-> 3-oxooctanoyl-CoA(4-) + coenzyme A(4-)  (cytosol)
   Genes: FHEAKKOM_03912 or FHEAKKOM_02186

24. acetyl-CoA C-acyltransferase (octanoyl-CoA) (r), EC 2.3.1.16, 2.3.1.9
   acetyl-CoA(4-) + octanoyl-CoA(4-) <-> 3-oxodecanoyl-CoA(4-) + coenzyme A(4-)  (cytosol)
   Genes: FHEAKKOM_03912 or FHEAKKOM_02186

25. acetyl-CoA C-acyltransferase (decanoyl-CoA) (r), EC 2.3.1.9
   acetyl-CoA(4-) + decanoyl-CoA(4-) <-> 3-oxolauroyl-CoA(4-) + coenzyme A(4-)  (cytosol)
   Genes: FHEAKKOM_02186 or FHEAKKOM_03912

26. acetyl-CoA C-acyltransferase (dodecanoyl-CoA) (r)
   acetyl-CoA(4-) + lauroyl-CoA(4-) <-> 3-oxotetradecanoyl-CoA(4-) + coenzyme A(4-)  (cytosol)
   Genes: FHEAKKOM_03912 or FHEAKKOM_02186

27. acetyl-CoA C-acetyltransferase, EC 2.3.1.9
   2 acetyl-CoA(4-) <-> acetoacetyl-CoA(4-) + coenzyme A(4-)  (cytosol)
   Genes: FHEAKKOM_03912 or FHEAKKOM_02186

28. acetyl-CoA acyltransferase (hexadecanoyl-CoA), (r)
   3-oxooctadecanoyl-CoA(4-) + coenzyme A(4-) <-> acetyl-CoA(4-) + palmitoyl-CoA(4-)  (cytosol)
   Genes: FHEAKKOM_03912 or FHEAKKOM_02186

29. acetyl-CoA:oxalate CoA-transferase
   acetyl-CoA(4-) + oxalate(2-) <-> acetate + oxalyl-CoA(5-)  (cytosol)
   Genes: FHEAKKOM_03894

Genes: FHEAKKOM_03913, FHEAKKOM_02185, FHEAKKOM_03939, FHEAKKOM_02810, FHEAKKOM_02809, FHEAKKOM_01251, FHEAKKOM_03912, FHEAKKOM_02186, FHEAKKOM_03894

Subsystem: Membrane Lipid Metabolism